Transport, Inner Membrane in Synechococcus sp. WH 7803
Subsystem of KBase model GCF_000063505.1, a genome-scale metabolic model of Synechococcus sp. WH 7803. It holds 8 reactions and 5 genes.
The model file names no subsystems; reactions are grouped by the subsystem or pathway that their identifiers have in BiGG, VMH, KEGG or MetaCyc, so a group may be only a fragment of its pathway.

reaction | equation | compartment | EC | gene rule | PMID
ATP phosphohydrolase (disaccharide-importing) | H2O [cytosol] + ATP [cytosol] + Amylotriose [extracellular space] → ADP [cytosol] + Phosphate [cytosol] + H+ [cytosol] + Amylotriose [cytosol] | several | 3.6.3.18 | SYNWH7803_RS06075 and SYNWH7803_RS06070 | -
ATP phosphohydrolase (polar-amino-acid-importing) | H2O [cytosol] + ATP [cytosol] + L-Aspartate [extracellular space] → ADP [cytosol] + Phosphate [cytosol] + L-Aspartate [cytosol] + H+ [cytosol] | several | 3.6.3.21 | SYNWH7803_RS06985 | -
Maltose-ABC transport | H2O [cytosol] + ATP [cytosol] + Maltose [extracellular space] → ADP [cytosol] + Phosphate [cytosol] + H+ [cytosol] + Maltose [cytosol] | several | 3.6.3.18, 3.6.3.19, 3.A.1.1.- | SYNWH7803_RS06070 and SYNWH7803_RS06075 | -
ATP phosphohydrolase (polar-amino-acid-importing) | H2O [cytosol] + ATP [cytosol] + L-Glutamate [extracellular space] → ADP [cytosol] + Phosphate [cytosol] + L-Glutamate [cytosol] + H+ [cytosol] | several | 3.6.3.21 | SYNWH7803_RS06985 | -
Glycine betaine transport via ABC system | H2O [cytosol] + ATP [cytosol] + BET [extracellular space] → ADP [cytosol] + Phosphate [cytosol] + H+ [cytosol] + BET [cytosol] | several | 3.A.1.12.- | SYNWH7803_RS01785 or SYNWH7803_RS01795 | -
nonpolar-amino-acid-transporting ATPase | H2O [cytosol] + ATP [cytosol] + L-Proline [extracellular space] → ADP [cytosol] + Phosphate [cytosol] + H+ [cytosol] + L-Proline [cytosol] | several | 3.6.3.22 | SYNWH7803_RS01785 or SYNWH7803_RS01795 | -
maltohexaose transport via ABC system | H2O [cytosol] + ATP [cytosol] + Maltohexaose [extracellular space] → ADP [cytosol] + Phosphate [cytosol] + H+ [cytosol] + Maltohexaose [cytosol] | several | - | SYNWH7803_RS06070 or SYNWH7803_RS06075 | -
D-Glucose-ABC transport | H2O [cytosol] + ATP [cytosol] + D-Glucose [extracellular space] → ADP [cytosol] + Phosphate [cytosol] + D-Glucose [cytosol] + H+ [cytosol] | several | 7.5.2.- | - | -